A KEGG organism pathway
Organism: Comamonas endophytica (Prokaryotes > Bacteria > Betaproteobacteria > Comamonas) (part 6 of 7)
The steps and any description are KEGG's general ones. This genome's genes are matched to them by orthology.

## Further reactions
* L-Cysteine + [Enzyme]-cysteine <=> [Enzyme]-S-sulfanylcysteine. [Enzyme]-cysteine + L-Cysteine <=> [Enzyme]-S-sulfanylcysteine + L-Alanine (R07460, EC 2.8.1.7). Catalysed by cysteine desulfurase: M9799_05280, M9799_16040.
* Methylglyoxal <=> Hydroxyacetone. Methylglyoxal + NADPH + H+ <=> Hydroxyacetone + NADP+ (R02528, EC 1.1.1.-). Catalysed by NADP-dependent alcohol dehydrogenase: M9799_09830.
* Phosphoenolpyruvate <=> Pyruvate. Nucleoside triphosphate + Pyruvate <=> NDP + Phosphoenolpyruvate (R02320, EC 2.7.1.40). Catalysed by pyruvate kinase: pyk.
* Glyoxylate <=> Glycolate. Glycolate + NAD+ <=> Glyoxylate + NADH + H+ (R00717, EC 1.1.1.29). Catalysed by glycerate dehydrogenase: M9799_19640.
* 2-Oxoglutarate <=> Succinyl-CoA. 2-Oxoglutarate + CoA + NAD+ <=> Succinyl-CoA + CO2 + NADH + H+ (R08549, EC 1.2.1.105). Catalysed by 2-oxoglutarate dehydrogenase E1 component: M9799_15725; dihydrolipoyl dehydrogenase: lpdA, M9799_15970; 2-oxoglutarate dehydrogenase E2 component (dihydrolipoamide succinyltransferase): odhB.
* D-Glutamate <=> D-Glutamine. D-Glutamine + H2O <=> D-Glutamate + Ammonia (R01579, EC 3.5.1.38). Catalysed by glutamin-(asparagin-)ase: M9799_06875.
* (3S)-Citramalyl-CoA <=> Itaconyl-CoA. (3S)-Citramalyl-CoA <=> Itaconyl-CoA + H2O (R02491, EC 4.2.1.56). Catalysed by itaconyl-CoA hydratase: M9799_12210.
* 5'-Methylthioadenosine <=> 5'-S-Methyl-5'-thioinosine. 5'-Methylthioadenosine + H2O <=> 5'-S-Methyl-5'-thioinosine + Ammonia (R09660, EC 3.5.4.31). Catalysed by 5-methylthioadenosine/S-adenosylhomocysteine deaminase: M9799_14785.
* Succinate semialdehyde <=> 2,4-Dihydroxyhept-2-enedioate. Succinate semialdehyde + Pyruvate <=> 2,4-Dihydroxyhept-2-enedioate (R01647, EC 4.1.2.52). Catalysed by 4-hydroxy-2-oxoheptanedioate aldolase: M9799_01905.
* 2-Methylpropanoyl-CoA <=> 2-Methylprop-2-enoyl-CoA. 2-Methylpropanoyl-CoA + Acceptor <=> 2-Methylprop-2-enoyl-CoA + Reduced acceptor (R02661, EC 1.3.8.1, 1.3.8.5, 1.3.8.7). Catalysed by butyryl-CoA dehydrogenase: M9799_06435; acyl-CoA dehydrogenase: M9799_16130, M9799_18230, M9799_18325, M9799_18780; short-chain 2-methylacyl-CoA dehydrogenase: M9799_18645.
* 2-Methylprop-2-enoyl-CoA <=> (S)-3-Hydroxyisobutyryl-CoA. 2-Methylprop-2-enoyl-CoA + H2O <=> (S)-3-Hydroxyisobutyryl-CoA (R04224, EC 4.2.1.17). Catalysed by enoyl-CoA hydratase: M9799_11040.
* (S)-3-Hydroxyisobutyrate <=> (S)-Methylmalonate semialdehyde. (S)-3-Hydroxyisobutyrate + NAD+ <=> (S)-Methylmalonate semialdehyde + NADH + H+ (R05066, EC 1.1.1.31). Catalysed by 3-hydroxyisobutyrate dehydrogenase: mmsB (M9799_15910).
* (S)-Methylmalonate semialdehyde <=> Propanoyl-CoA. (S)-Methylmalonate semialdehyde + CoA + NAD+ <=> Propanoyl-CoA + CO2 + NADH + H+ (R00935, EC 1.2.1.27). Catalysed by malonate-semialdehyde dehydrogenase (acetylating) / methylmalonate-semialdehyde dehydrogenase: M9799_07925, M9799_15925.
* (S)-Methylmalonate semialdehyde <=> L-3-Aminoisobutanoate. L-3-Aminoisobutanoate + 2-Oxoglutarate <=> (S)-Methylmalonate semialdehyde + L-Glutamate (R04188, EC 2.6.1.22). Catalysed by 4-aminobutyrate aminotransferase / (S)-3-amino-2-methylpropionate transaminase / 5-aminovalerate transaminase: gabT.
* D-Phenylalanine <=> Phenylpyruvate. D-Phenylalanine + H2O + Quinone <=> Phenylpyruvate + Ammonia + Hydroquinone (R01374, EC 1.4.5.1). Catalysed by D-amino-acid dehydrogenase: M9799_02865, M9799_19215.
* Phenylpyruvate <=> 2-Hydroxyphenylacetate. Phenylpyruvate + Oxygen <=> 2-Hydroxyphenylacetate + CO2 (R01372, EC 1.13.11.27). Catalysed by 4-hydroxyphenylpyruvate dioxygenase: hppD.
* 3-Fumarylpyruvate <=> Fumarate + Pyruvate. 3-Fumarylpyruvate + H2O <=> Fumarate + Pyruvate (R01085, EC 3.7.1.20). Catalysed by fumarylpyruvate hydrolase: M9799_16605, M9799_17480.
* L-Phenylalanine <=> L-Tyrosine. Tetrahydrobiopterin + L-Phenylalanine + Oxygen <=> Dihydrobiopterin + L-Tyrosine + H2O (R01795, EC 1.14.16.1). Catalysed by phenylalanine-4-hydroxylase: phhA (M9799_10215).
* (S)-4-Hydroxymandelate <=> 4-Hydroxyphenylglyoxylate. (S)-4-Hydroxymandelate + Oxygen <=> 4-Hydroxyphenylglyoxylate + Hydrogen peroxide (R06633, EC 1.1.3.46). Catalysed by 4-hydroxymandelate oxidase: M9799_01535.
* Mandelonitrile <=> Prunasin. Prunasin + H2O <=> Mandelonitrile + D-Glucose (R02558, EC 3.2.1.21). Catalysed by beta-glucosidase: M9799_01050.
* Prunasin <=> Amygdalin. Prunasin + D-Glucose <=> Amygdalin + H2O (R02985, EC 3.2.1.21). Catalysed by beta-glucosidase: M9799_01050.
* Quercetin <=> Isoquercitrin. Isoquercitrin + H2O <=> Quercetin + beta-D-Glucose (R13065, EC 3.2.1.21). Catalysed by beta-glucosidase: M9799_01050.
* Itaconate <=> Itaconyl-CoA. ATP + Itaconate + CoA <=> ADP + Orthophosphate + Itaconyl-CoA (R02404, EC 6.2.1.5). Catalysed by succinyl-CoA synthetase alpha subunit: sucD; succinyl-CoA synthetase beta subunit: sucC.
* 2-Deoxy-5-keto-D-gluconic acid 6-phosphate <=> 2-Deoxy-5-keto-D-gluconic acid. 2-Deoxy-5-keto-D-gluconic acid + ATP <=> 2-Deoxy-5-keto-D-gluconic acid 6-phosphate + ADP (R05661, EC 2.7.1.92). Catalysed by 5-dehydro-2-deoxygluconokinase: iolC (M9799_07940).
* D-Fructose 6-phosphate <=> D-Fructose 1,6-bisphosphate. Diphosphate + D-Fructose 6-phosphate <=> Orthophosphate + D-Fructose 1,6-bisphosphate (R00764, EC 2.7.1.90). Catalysed by ATP-dependent phosphofructokinase / diphosphate-dependent phosphofructokinase: M9799_12345.
* GTP <=> Guanosine 3'-diphosphate 5'-triphosphate. ATP + GTP <=> AMP + Guanosine 3'-diphosphate 5'-triphosphate (R00429, EC 2.7.6.5). Catalysed by GTP pyrophosphokinase: M9799_01795; GTP diphosphokinase / guanosine-3',5'-bis(diphosphate) 3'-diphosphatase: M9799_11755; GTP pyrophosphokinase: M9799_07500.
* Guanosine 3'-diphosphate 5'-triphosphate <=> Guanosine 3',5'-bis(diphosphate). Guanosine 3'-diphosphate 5'-triphosphate + H2O <=> Guanosine 3',5'-bis(diphosphate) + Orthophosphate (R03409, EC 3.6.1.11, 3.6.1.40). Catalysed by exopolyphosphatase / guanosine-5'-triphosphate,3'-diphosphate pyrophosphatase: M9799_02710, M9799_02720.
* Guanosine 3',5'-bis(diphosphate) <=> GDP. Guanosine 3',5'-bis(diphosphate) + H2O <=> GDP + Diphosphate (R00336, EC 3.1.7.2). Catalysed by GTP diphosphokinase / guanosine-3',5'-bis(diphosphate) 3'-diphosphatase: M9799_11755.
* GDP <=> GTP. GTP + Pyruvate <=> GDP + Phosphoenolpyruvate (R00430, EC 2.7.1.40). Catalysed by pyruvate kinase: pyk.
* 3',5'-Cyclic GMP <=> GMP. 3',5'-Cyclic GMP + H2O <=> GMP (R01234, EC 3.1.4.17). Catalysed by 3',5'-cyclic-nucleotide phosphodiesterase: M9799_13560.
* Xanthosine 5'-phosphate <=> Xanthosine. Xanthosine 5'-phosphate + H2O <=> Xanthosine + Orthophosphate (R02719, EC 3.1.3.5). Catalysed by 5'/3'-nucleotidase: surE; 5'-nucleotidase / UDP-sugar diphosphatase: M9799_01430.
* Xanthosine <=> Xanthine. Xanthosine + Orthophosphate <=> Xanthine + alpha-D-Ribose 1-phosphate (R02297, EC 2.4.2.1). Catalysed by purine/pyrimidine-nucleoside phosphorylase: M9799_14485.
* dGTP <=> dGMP. dGTP + H2O <=> dGMP + Diphosphate (R01855, EC 3.6.1.-). Catalysed by XTP/dITP diphosphohydrolase: M9799_11785.
* dGTP <=> Deoxyguanosine. dGTP + H2O <=> Deoxyguanosine + Triphosphate (R01856, EC 3.1.5.1). Catalysed by dGTPase: M9799_05615.
* Deoxyguanosine <=> dGMP. dGMP + H2O <=> Deoxyguanosine + Orthophosphate (R01968, EC 3.1.3.5). Catalysed by 5'/3'-nucleotidase: surE; 5'-nucleotidase / UDP-sugar diphosphatase: M9799_01430.
* Dihydrofolate <=> Folate. Dihydrofolate + NAD+ <=> Folate + NADH + H+ (R02235, EC 1.5.1.3). Catalysed by dihydrofolate reductase: M9799_03120.
* Folate <=> Tetrahydrofolate. Tetrahydrofolate + 2 NAD+ <=> Folate + 2 NADH + 2 H+ (R00937, EC 1.5.1.3). Catalysed by dihydrofolate reductase: M9799_03120.
* Tetrahydrofolate <=> 10-Formyltetrahydrofolate. 10-Formyltetrahydrofolate + H2O <=> Formate + Tetrahydrofolate (R00944, EC 3.5.1.10). Catalysed by formyltetrahydrofolate deformylase: purU (M9799_09790).
* Folinic acid <=> 5,10-Methenyltetrahydrofolate. ATP + Folinic acid + H+ <=> ADP + Orthophosphate + 5,10-Methenyltetrahydrofolate (R02301, EC 6.3.3.2). Catalysed by 5-formyltetrahydrofolate cyclo-ligase: M9799_10190.
* Tetrahydrofolate <=> 10-Formyltetrahydrofolate. L-Methionyl-tRNA + 10-Formyltetrahydrofolate <=> Tetrahydrofolate + N-Formylmethionyl-tRNA (R03940, EC 2.1.2.9). Catalysed by methionyl-tRNA formyltransferase: fmt (M9799_08760).
* Tetrahydrofolate <=> 5,10-Methenyltetrahydrofolate. 5'-Phosphoribosylglycinamide + 5,10-Methenyltetrahydrofolate + H2O <=> 5'-Phosphoribosyl-N-formylglycinamide + Tetrahydrofolate (R04326, EC 2.1.2.2). Catalysed by phosphoribosylglycinamide formyltransferase 1: purN.
* Folate <=> Tetrahydrofolate. Tetrahydrofolate + 2 NADP+ <=> Folate + 2 NADPH + 2 H+ (R00940, EC 1.5.1.3). Catalysed by dihydrofolate reductase: M9799_03120.
* Dihydrofolate <=> Folate. Dihydrofolate + NADP+ <=> Folate + NADPH + H+ (R02236, EC 1.5.1.3). Catalysed by dihydrofolate reductase: M9799_03120.
* L-Methionine <=> Methanethiol. O-Acetyl-L-homoserine + Methanethiol <=> L-Methionine + Acetate (R00651, EC 2.5.1.49). Catalysed by O-acetylhomoserine (thiol)-lyase: M9799_02925, M9799_02955.
* Thiosulfate <=> Sulfite. Thiosulfate + Cyanide ion <=> Sulfite + Thiocyanate (R01931, EC 2.8.1.1). Catalysed by thiosulfate/3-mercaptopyruvate sulfurtransferase: M9799_01415, M9799_12980, M9799_13970.
* P1,P4-Bis(5'-adenosyl)tetraphosphate <=> ADP. P1,P4-Bis(5'-adenosyl)tetraphosphate + H2O <=> 2 ADP (R00125, EC 3.6.1.41). Catalysed by bis(5'-nucleosyl)-tetraphosphatase (symmetrical): M9799_12610.
* AMP <=> Adenine. AMP + H2O <=> Adenine + D-Ribose 5-phosphate (R00182, EC 3.2.2.4). Catalysed by AMP nucleosidase: M9799_10035.
* AMP <=> Adenosine. ATP + Adenosine <=> ADP + AMP (R00185, EC 2.7.1.20). Catalysed by adenosine kinase: M9799_10825.
* Adenosine <=> Adenine. Adenosine + Orthophosphate <=> Adenine + alpha-D-Ribose 1-phosphate (R01561, EC 2.4.2.1). Catalysed by purine-nucleoside/S-methyl-5'-thioadenosine phosphorylase / adenosine deaminase: pgeF; purine/pyrimidine-nucleoside phosphorylase: M9799_14485.
* AMP <=> Adenine. AMP + Diphosphate <=> Adenine + 5-Phospho-alpha-D-ribose 1-diphosphate (R00190, EC 2.4.2.7). Catalysed by adenine phosphoribosyltransferase: M9799_08565.
* 3',5'-Cyclic AMP <=> AMP. 3',5'-Cyclic AMP + H2O <=> AMP (R00191, EC 3.1.4.17). Catalysed by 3',5'-cyclic-nucleotide phosphodiesterase: M9799_13560.
* dATP <=> dADP. dATP + Pyruvate <=> dADP + Phosphoenolpyruvate (R01138, EC 2.7.1.40). Catalysed by pyruvate kinase: pyk.
* dADP <=> dAMP. ATP + dAMP <=> ADP + dADP (R01547, EC 2.7.4.3). Catalysed by adenylate kinase: adk.
* dAMP <=> Deoxyadenosine. dAMP + H2O <=> Deoxyadenosine + Orthophosphate (R02088, EC 3.1.3.5). Catalysed by 5'/3'-nucleotidase: surE; 5'-nucleotidase / UDP-sugar diphosphatase: M9799_01430.
* Methanesulfonic acid <=> Sulfite. Methanesulfonic acid + Reduced FMN + Oxygen <=> FMN + Sulfite + H2O + Formaldehyde (R10206, EC 1.14.14.34, 1.14.14.5). Catalysed by FMN reductase: ssuE (M9799_03175); alkanesulfonate monooxygenase: M9799_03140, M9799_13810.
* Cob(I)yrinate a,c diamide <=> Adenosyl cobyrinate a,c diamide. Cob(I)yrinate a,c diamide + ATP <=> Adenosyl cobyrinate a,c diamide + Triphosphate (R05220, EC 2.5.1.17). Catalysed by cob(I)alamin adenosyltransferase: M9799_08145; cob(I)alamin adenosyltransferase: cobO.
* 1-(5'-Phosphoribosyl)-5-amino-4-imidazolecarboxamide <=> 5-Amino-4-imidazolecarboxyamide. 1-(5'-Phosphoribosyl)-5-amino-4-imidazolecarboxamide + Diphosphate <=> 5-Amino-4-imidazolecarboxyamide + 5-Phospho-alpha-D-ribose 1-diphosphate (R04378, EC 2.4.2.7). Catalysed by adenine phosphoribosyltransferase: M9799_08565.
* Hypoxanthine <=> Adenine. Adenine + H2O <=> Hypoxanthine + Ammonia (R01244, EC 3.5.4.2). Catalysed by adenine deaminase: M9799_12530.
* IMP <=> GMP. IMP + Ammonia + NADP+ <=> GMP + NADPH + H+ (R01134, EC 1.7.1.7). Catalysed by GMP reductase: M9799_04540.
* Dimethylallyl diphosphate <=> tRNA containing 6-isopentenyladenosine. Dimethylallyl diphosphate + tRNA adenine <=> Diphosphate + tRNA containing 6-isopentenyladenosine (R01122, EC 2.5.1.75). Catalysed by tRNA dimethylallyltransferase: miaA (M9799_03810).
* 3-Methyl-2-oxobutanoic acid <=> L-Valine. L-Valine + Pyruvate <=> 3-Methyl-2-oxobutanoic acid + L-Alanine (R01215, EC 2.6.1.66). Catalysed by alanine-synthesizing transaminase: M9799_04110.
* D-Fructose 1-phosphate <=> Glycerone phosphate. D-Fructose 1-phosphate <=> Glycerone phosphate + D-Glyceraldehyde (R02568, EC 4.1.2.13). Catalysed by fructose-bisphosphate aldolase, class II: fba.
* CTP <=> CMP. CTP + H2O <=> CMP + Diphosphate (R00515, EC 3.6.1.-). Catalysed by nucleoside triphosphate pyrophosphatase: M9799_00440, M9799_16855.
* CMP <=> Cytidine. CMP + H2O <=> Cytidine + Orthophosphate (R00511, EC 3.1.3.5). Catalysed by 5'/3'-nucleotidase: surE; 5'-nucleotidase / UDP-sugar diphosphatase: M9799_01430.
* Uracil <=> Cytosine. Cytosine + H2O <=> Uracil + Ammonia (R00974, EC 3.5.4.1). Catalysed by cytosine/creatinine deaminase: M9799_03480.
* Cytidine <=> Cytosine. Cytidine + Orthophosphate <=> Cytosine + alpha-D-Ribose 1-phosphate (R02296, EC 2.4.2.2). Catalysed by purine/pyrimidine-nucleoside phosphorylase: M9799_14485.
* dCTP <=> dCMP. dCTP + H2O <=> dCMP + Diphosphate (R01668, EC 3.6.1.12). Catalysed by dCTP diphosphatase: M9799_14420.
* dCTP <=> dUTP. dCTP + H2O <=> dUTP + Ammonia (R02325, EC 3.5.4.13). Catalysed by dCTP deaminase: dcd (M9799_12545).
* dUDP <=> dUMP. ATP + dUMP <=> ADP + dUDP (R02098, EC 2.7.4.9). Catalysed by dTMP kinase: tmk.
* L-Serine <=> 5,10-Methylenetetrahydromethanopterin. L-Serine + 5,6,7,8-Tetrahydromethanopterin <=> 5,10-Methylenetetrahydromethanopterin + Glycine + H2O (R09099, EC 2.1.2.1). Catalysed by glycine hydroxymethyltransferase: M9799_02905.
* D-Glycerate <=> 2-Hydroxy-3-oxopropanoate. D-Glycerate + NAD+ <=> 2-Hydroxy-3-oxopropanoate + NADH + H+ (R01745, EC 1.1.1.60). Catalysed by 2-hydroxy-3-oxopropionate reductase: M9799_04545.
* D-Glycerate <=> 2-Hydroxy-3-oxopropanoate. D-Glycerate + NADP+ <=> 2-Hydroxy-3-oxopropanoate + NADPH + H+ (R01747, EC 1.1.1.60). Catalysed by 2-hydroxy-3-oxopropionate reductase: M9799_04545.
* N-Acetyl-D-glucosamine <=> N-Acetyl-alpha-D-glucosamine 1-phosphate. N-Acetyl-D-glucosamine + ATP <=> N-Acetyl-alpha-D-glucosamine 1-phosphate + ADP (R08968, EC 2.7.1.162, 2.7.1.-). Catalysed by N-acetylmuramate 1-kinase: M9799_08630.
* Chitobiose <=> N-Acetyl-D-glucosamine. Chitobiose + H2O <=> 2 N-Acetyl-D-glucosamine (R00022, EC 3.2.1.52). Catalysed by beta-N-acetylhexosaminidase: nagZ (M9799_04275).
* Uroporphyrinogen I <=> Coproporphyrinogen I. Uroporphyrinogen I <=> Coproporphyrinogen I + 4 CO2 (R04972, EC 4.1.1.37). Catalysed by uroporphyrinogen decarboxylase: hemE.
* Protoporphyrin <=> Magnesium protoporphyrin. ATP + Protoporphyrin + Magnesium cation + H2O <=> ADP + Orthophosphate + Magnesium protoporphyrin + 2 H+ (R03877, EC 6.6.1.1). Catalysed by magnesium chelatase subunit I: M9799_17560.
* Heme <=> Heme O. Heme + H2O + trans,trans-Farnesyl diphosphate <=> Heme O + Diphosphate (R07411, EC 2.5.1.141). Catalysed by heme o synthase: cyoE (M9799_00365), cyoE (M9799_16780).
* Heme O <=> Heme A. Heme O + H2O + 2 Acceptor <=> Heme A + 2 Reduced acceptor (R07412, EC 1.17.99.9). Catalysed by heme a synthase: M9799_00370.
* L-Proline <=> Hydroxyproline. L-Proline + 2-Oxoglutarate + Oxygen <=> Hydroxyproline + Succinate + CO2 (R01252, EC 1.14.11.2). Catalysed by prolyl 4-hydroxylase: M9799_04415.
* Hydroxyproline <=> L-1-Pyrroline-3-hydroxy-5-carboxylate. Hydroxyproline + NAD+ <=> L-1-Pyrroline-3-hydroxy-5-carboxylate + NADH + H+ (R03291, EC 1.5.1.2). Catalysed by pyrroline-5-carboxylate reductase: proC.
* Hydroxyproline <=> L-1-Pyrroline-3-hydroxy-5-carboxylate. Hydroxyproline + NADP+ <=> L-1-Pyrroline-3-hydroxy-5-carboxylate + NADPH + H+ (R03293, EC 1.5.1.2). Catalysed by pyrroline-5-carboxylate reductase: proC.
* UMP <=> UTP. UTP + H2O <=> UMP + Diphosphate (R00662, EC 3.6.1.-). Catalysed by nucleoside triphosphate pyrophosphatase: M9799_00440, M9799_16855; UTP pyrophosphatase: M9799_00215, M9799_02175.
* UMP <=> Uridine. UMP + H2O <=> Uridine + Orthophosphate (R00963, EC 3.1.3.5). Catalysed by 5'/3'-nucleotidase: surE; 5'-nucleotidase / UDP-sugar diphosphatase: M9799_01430.
* UMP <=> Uracil. UMP + Diphosphate <=> Uracil + 5-Phospho-alpha-D-ribose 1-diphosphate (R00966, EC 2.4.2.9). Catalysed by uracil phosphoribosyltransferase: upp (M9799_00480); pyrimidine operon attenuation protein / uracil phosphoribosyltransferase: pyrR (M9799_11255).
* Riboflavin <=> FMN. FMN + H2O <=> Riboflavin + Orthophosphate (R00548, EC 3.1.3.102). Catalysed by FMN hydrolase / 5-amino-6-(5-phospho-D-ribitylamino)uracil phosphatase: M9799_13990.
* Thiamin diphosphate <=> Thiamin monophosphate. Thiamin diphosphate + H2O <=> Thiamin monophosphate + Orthophosphate (R00615, EC 3.6.1.-). Catalysed by ribosome biogenesis GTPase / thiamine phosphate phosphatase: rsgA.
* Thiamin diphosphate <=> Thiamin triphosphate. Thiamin diphosphate + ADP <=> Thiamin triphosphate + AMP (R11319, EC 2.7.4.3). Catalysed by adenylate kinase: adk.
* Inositol 1-phosphate <=> myo-Inositol. Inositol 1-phosphate + H2O <=> myo-Inositol + Orthophosphate (R01185, EC 3.1.3.25). Catalysed by myo-inositol-1(or 4)-monophosphatase: M9799_13075.
* 4-Hydroxybenzoate <=> 4-Hydroxybenzaldehyde. 4-Hydroxybenzaldehyde + NAD+ + H2O <=> 4-Hydroxybenzoate + NADH + H+ (R01293, EC 1.2.1.28). Catalysed by benzaldehyde dehydrogenase (NAD): M9799_03650.
* 4-Hydroxybenzaldehyde <=> 4-Cresol. 4-Cresol + 4 Oxidized azurin + H2O <=> 4-Hydroxybenzaldehyde + 4 Reduced azurin + 4 H+ (R02675, EC 1.17.9.1). Catalysed by 4-cresol dehydrogenase (hydroxylating) flavoprotein subunit: M9799_15260.
* 3,4-Dihydroxybenzoate <=> 4-Carboxy-2-hydroxymuconate semialdehyde. 3,4-Dihydroxybenzoate + Oxygen <=> 4-Carboxy-2-hydroxymuconate semialdehyde (R01632, EC 1.13.11.8). Catalysed by protocatechuate 4,5-dioxygenase, alpha chain: ligA (M9799_00855); protocatechuate 4,5-dioxygenase, beta chain: M9799_00850.
* 4-Hydroxybenzoate <=> 3,4-Dihydroxybenzoate. 4-Hydroxybenzoate + Oxygen + NADPH + H+ <=> 3,4-Dihydroxybenzoate + NADP+ + H2O (R01298, EC 1.14.13.2). Catalysed by p-hydroxybenzoate 3-monooxygenase: pobA (M9799_00820).
* 2-Polyprenyl-6-methoxy-1,4-benzoquinone <=> 2-Polyprenyl-3-methyl-6-methoxy-1,4-benzoquinone. 2-Polyprenyl-6-methoxy-1,4-benzoquinone + S-Adenosyl-L-methionine <=> 2-Polyprenyl-3-methyl-6-methoxy-1,4-benzoquinone + S-Adenosyl-L-homocysteine (R08774). Catalysed by demethylmenaquinone methyltransferase / 2-methoxy-6-polyprenyl-1,4-benzoquinol methylase: ubiE.
* 2-Polyprenyl-3-methyl-6-methoxy-1,4-benzoquinone <=> 2-Polyprenyl-3-methyl-5-hydroxy-6-methoxy-1,4-benzoquinone. 2-Polyprenyl-3-methyl-6-methoxy-1,4-benzoquinone + Reduced acceptor + Oxygen <=> 2-Polyprenyl-3-methyl-5-hydroxy-6-methoxy-1,4-benzoquinone + Acceptor + H2O (R08775, EC 1.14.13.-). Catalysed by 3-demethoxyubiquinol 3-hydroxylase: coq7.
* Links Ubiquinol and Ubiquinone. 2 Ubiquinol + Oxygen + 8 H+ <=> 2 Ubiquinone + 2 H2O + 8 H+ (R11335, EC 7.1.1.3). Catalysed by cytochrome o ubiquinol oxidase subunit II: cyoA (M9799_00330), cyoA (M9799_16745); cytochrome o ubiquinol oxidase subunit I: cyoB (M9799_00335).
* meso-2,6-Diaminoheptanedioate <=> UDP-N-acetylmuramoyl-L-alanyl-gamma-D-glutamyl-meso-2,6-diaminopimelate. ATP + UDP-N-acetylmuramoyl-L-alanyl-D-glutamate + meso-2,6-Diaminoheptanedioate <=> ADP + Orthophosphate + UDP-N-acetylmuramoyl-L-alanyl-gamma-D-glutamyl-meso-2,6-diaminopimelate (R02788, EC 6.3.2.13). Catalysed by UDP-N-acetylmuramoyl-L-alanyl-D-glutamate--2,6-diaminopimelate ligase: M9799_10655.
* UDP-N-acetylmuramoyl-L-alanyl-gamma-D-glutamyl-meso-2,6-diaminopimelate <=> UDP-N-acetylmuramoyl-L-alanyl-D-glutamyl-6-carboxy-L-lysyl-D-alanyl-D-alanine. ATP + UDP-N-acetylmuramoyl-L-alanyl-gamma-D-glutamyl-meso-2,6-diaminopimelate + D-Alanyl-D-alanine <=> ADP + Orthophosphate + UDP-N-acetylmuramoyl-L-alanyl-D-glutamyl-6-carboxy-L-lysyl-D-alanyl-D-alanine (R04617, EC 6.3.2.10). Catalysed by UDP-N-acetylmuramoyl-tripeptide--D-alanyl-D-alanine ligase: murF (M9799_10660).
* UDP-N-acetylmuramoyl-L-alanyl-D-glutamyl-6-carboxy-L-lysyl-D-alanyl-D-alanine <=> Undecaprenyl-diphospho-N-acetylmuramoyl-L-alanyl-D-glutamyl-meso-2,6-diaminopimeloyl-D-alanyl-D-alanine. UDP-N-acetylmuramoyl-L-alanyl-D-glutamyl-6-carboxy-L-lysyl-D-alanyl-D-alanine + di-trans,poly-cis-Undecaprenyl phosphate <=> UMP + Undecaprenyl-diphospho-N-acetylmuramoyl-L-alanyl-D-glutamyl-meso-2,6-diaminopimeloyl-D-alanyl-D-alanine (R05630, EC 2.7.8.13). Catalysed by phospho-N-acetylmuramoyl-pentapeptide-transferase: mraY (M9799_10665).
* Undecaprenyl-diphospho-N-acetylmuramoyl-L-alanyl-D-glutamyl-meso-2,6-diaminopimeloyl-D-alanyl-D-alanine <=> Undecaprenyl-diphospho-N-acetylmuramoyl-(N-acetylglucosamine)-L-alanyl-D-glutamyl-meso-2,6-diaminopimeloyl-D-alanyl-D-alanine. Undecaprenyl-diphospho-N-acetylmuramoyl-L-alanyl-D-glutamyl-meso-2,6-diaminopimeloyl-D-alanyl-D-alanine + UDP-N-acetyl-alpha-D-glucosamine <=> Undecaprenyl-diphospho-N-acetylmuramoyl-(N-acetylglucosamine)-L-alanyl-D-glutamyl-meso-2,6-diaminopimeloyl-D-alanyl-D-alanine + UDP (R05032, EC 2.4.1.227). Catalysed by UDP-N-acetylglucosamine--N-acetylmuramyl-(pentapeptide) pyrophosphoryl-undecaprenol N-acetylglucosamine transferase: murG (M9799_10680).
* UDP-glucose <=> alpha,alpha'-Trehalose 6-phosphate. UDP-glucose + alpha-D-Glucose 6-phosphate <=> UDP + alpha,alpha'-Trehalose 6-phosphate (R02737, EC 2.4.1.15). Catalysed by trehalose 6-phosphate synthase: M9799_17810.
* alpha,alpha'-Trehalose 6-phosphate <=> alpha,alpha-Trehalose. alpha,alpha'-Trehalose 6-phosphate + H2O <=> alpha,alpha-Trehalose + Orthophosphate (R02778, EC 3.1.3.12). Catalysed by trehalose 6-phosphate phosphatase: otsB (M9799_17785).
* Cellobiose <=> D-Glucose. Cellobiose + H2O <=> 2 D-Glucose (R00306, EC 3.2.1.21). Catalysed by beta-glucosidase: M9799_01050.
* Cellodextrin <=> Cellobiose. Cellodextrin + (n-2) H2O <=> (n-2) D-Glucose + Cellobiose (R02887, EC 3.2.1.21). Catalysed by beta-glucosidase: M9799_01050.
* beta-D-Glucoside <=> D-Glucose. beta-D-Glucoside + H2O <=> D-Glucose + ROH (R03527, EC 3.2.1.21). Catalysed by beta-glucosidase: M9799_01050.
* D-Glucarate <=> 5-Dehydro-4-deoxy-D-glucarate. D-Glucarate <=> 5-Dehydro-4-deoxy-D-glucarate + H2O (R02752, EC 4.2.1.40). Catalysed by glucarate dehydratase: M9799_00785, gudD (M9799_01635).
* 5-Dehydro-4-deoxy-D-glucarate <=> 2,5-Dioxopentanoate. 5-Dehydro-4-deoxy-D-glucarate <=> 2,5-Dioxopentanoate + H2O + CO2 (R02279, EC 4.2.1.41). Catalysed by 5-dehydro-4-deoxyglucarate dehydratase: kdgD (M9799_12590).
* 2,5-Dioxopentanoate <=> 2-Oxoglutarate. 2,5-Dioxopentanoate + NAD+ + H2O <=> 2-Oxoglutarate + NADH + H+ (R11768, EC 1.2.1.-). Catalysed by alpha-ketoglutaric semialdehyde dehydrogenase: M9799_12605.
* D-Glucarate <=> 2-Dehydro-3-deoxy-D-glucarate. D-Glucarate <=> 2-Dehydro-3-deoxy-D-glucarate + H2O (R08056, EC 4.2.1.40). Catalysed by glucarate dehydratase: M9799_00785, gudD.
* O-Succinyl-L-homoserine <=> L-Homocysteine. O-Succinyl-L-homoserine + Hydrogen sulfide <=> L-Homocysteine + Succinate (R01288, EC 2.5.1.-). Catalysed by O-succinylhomoserine sulfhydrylase: M9799_14520.
* L-Formylkynurenine <=> Formylanthranilate. L-Formylkynurenine + H2O <=> Formylanthranilate + L-Alanine (R03936, EC 3.7.1.3). Catalysed by kynureninase: kynU.
* Formylanthranilate <=> Anthranilate. Formylanthranilate + H2O <=> Formate + Anthranilate (R00988, EC 3.5.1.9). Catalysed by arylformamidase: kynB.
* Anthranilate <=> L-Kynurenine. L-Kynurenine + H2O <=> Anthranilate + L-Alanine (R00987, EC 3.7.1.3). Catalysed by kynureninase: kynU.
* 3-Hydroxyanthranilate <=> Cinnavalininate. 2 3-Hydroxyanthranilate + 4 Oxygen <=> Cinnavalininate + 2 Superoxide + 2 Hydrogen peroxide + 2 H+ (R02670, EC 1.11.1.6). Catalysed by catalase: M9799_00620, M9799_18525.
* Nicotinate D-ribonucleotide <=> Nicotinate. Nicotinate D-ribonucleotide + Diphosphate + ADP + Orthophosphate <=> Nicotinate + 5-Phospho-alpha-D-ribose 1-diphosphate + ATP + H2O + H+ (R01724, EC 6.3.4.21). Catalysed by nicotinate phosphoribosyltransferase: pncB (M9799_05735), pncB (M9799_14635).
* Nicotinate D-ribonucleotide <=> Nicotinate D-ribonucleoside. Nicotinate D-ribonucleotide + H2O <=> Nicotinate D-ribonucleoside + Orthophosphate (R03346, EC 3.1.3.5). Catalysed by 5'/3'-nucleotidase: surE; 5'-nucleotidase / UDP-sugar diphosphatase: M9799_01430.
* NAD+ <=> NADP+. ATP + NAD+ <=> ADP + NADP+ (R00104, EC 2.7.1.23). Catalysed by NAD+ kinase: M9799_04965.
* NAD+ <=> NADP+. NADPH + NAD+ + H+ <=> NADP+ + NADH + H+ (R13176, EC 7.1.1.1). Catalysed by proton-translocating NAD(P)+ transhydrogenase subunit alpha: M9799_13845, M9799_13850; proton-translocating NAD(P)+ transhydrogenase subunit beta: M9799_13855.
* dGDP <=> dGTP. dGTP + Pyruvate <=> dGDP + Phosphoenolpyruvate (R01858, EC 2.7.1.40). Catalysed by pyruvate kinase: pyk.
* dGDP <=> dGMP. ATP + dGMP <=> ADP + dGDP (R02090, EC 2.7.4.8). Catalysed by guanylate kinase: gmk.
* dCDP <=> dCMP. dCDP + H2O <=> dCMP + Orthophosphate (R01667, EC 3.6.1.12). Catalysed by dCTP diphosphatase: M9799_14420.
* L-Alanine <=> D-Alanine (R00401, EC 5.1.1.1). Catalysed by alanine racemase: alr (M9799_07690).
* Formate <=> CO2. Formate + NAD+ <=> H+ + CO2 + NADH (R00519, EC 1.17.1.9). Catalysed by formate dehydrogenase major subunit: fdnG (M9799_15715); formate dehydrogenase iron-sulfur subunit: fdxH (M9799_15710); formate dehydrogenase subunit gamma: M9799_15705.
* Indole <=> L-Tryptophan. L-Serine + Indole <=> L-Tryptophan + H2O (R00674, EC 4.2.1.20). Catalysed by tryptophan synthase alpha chain: trpA; tryptophan synthase beta chain: trpB.
* 3-Dehydroshikimate <=> Shikimate. Shikimate + PQQ <=> 3-Dehydroshikimate + PQQH2 (R02415, EC 1.1.5.8). Catalysed by quinate dehydrogenase (quinone): M9799_15190, M9799_17605.
* Pyridoxal phosphate <=> Pyridoxamine phosphate. Pyridoxamine phosphate + H2O + Oxygen <=> Pyridoxal phosphate + Ammonia + Hydrogen peroxide (R00277, EC 1.4.3.5). Catalysed by pyridoxamine 5'-phosphate oxidase: pdxH.
* D-Gluconic acid <=> D-Glucono-1,5-lactone. D-Glucono-1,5-lactone + H2O <=> D-Gluconic acid (R01519, EC 3.1.1.17). Catalysed by gluconolactonase: M9799_07760, M9799_07830, M9799_12600, M9799_19180.
* D-Glucono-1,5-lactone <=> D-Glucose. D-Glucose + Ubiquinone <=> D-Glucono-1,5-lactone + Ubiquinol (R06620, EC 1.1.5.2). Catalysed by quinoprotein glucose dehydrogenase: M9799_07600.
* D-Gluconic acid <=> 6-Phospho-D-gluconate. ATP + D-Gluconic acid <=> ADP + 6-Phospho-D-gluconate (R01737, EC 2.7.1.12). Catalysed by gluconokinase: M9799_17440.
* O-Phospho-L-serine <=> L-Cysteine. O-Phospho-L-serine + Hydrogen sulfide <=> L-Cysteine + Orthophosphate (R07274, EC 2.5.1.47). Catalysed by cysteine synthase: cysK.
* Thymine <=> Thymidine. Thymidine + Orthophosphate <=> Thymine + 2-Deoxy-D-ribose 1-phosphate (R01570, EC 2.4.2.2). Catalysed by purine/pyrimidine-nucleoside phosphorylase: M9799_14485.
* dTTP <=> dTMP. dTTP + H2O <=> dTMP + Diphosphate (R11323, EC 3.6.1.-). Catalysed by nucleoside triphosphate pyrophosphatase: M9799_00440, M9799_16855.
* Thymidine <=> dTMP. dTMP + H2O <=> Thymidine + Orthophosphate (R01569, EC 3.1.3.5). Catalysed by 5'/3'-nucleotidase: surE; 5'-nucleotidase / UDP-sugar diphosphatase: M9799_01430.
* 7,8-Diaminononanoate <=> 8-Amino-7-(carboxyamino)nonanoate. 7,8-Diaminononanoate + CO2 <=> 8-Amino-7-(carboxyamino)nonanoate (R12933, EC 6.3.3.3). Catalysed by dethiobiotin synthetase: bioD.
* 3-Hydroxypimeloyl-CoA <=> 3-Oxopimeloyl-CoA. 3-Hydroxypimeloyl-CoA + NAD+ <=> 3-Oxopimeloyl-CoA + NADH + H+ (R05305, EC 1.1.1.35). Catalysed by 3-hydroxyacyl-CoA dehydrogenase: M9799_10440, M9799_15440, M9799_17705.
* 3-Oxopimeloyl-CoA <=> Glutaryl-CoA. 3-Oxopimeloyl-CoA + CoA <=> Glutaryl-CoA + Acetyl-CoA (R05586, EC 2.3.1.16). Catalysed by acetyl-CoA acyltransferase: M9799_10445, M9799_15445, M9799_17700.
* Biotin <=> Biotinyl-5'-AMP. ATP + Biotin <=> Diphosphate + Biotinyl-5'-AMP (R01074, EC 6.3.4.15). Catalysed by BirA family transcriptional regulator, biotin operon repressor / biotin---[acetyl-CoA-carboxylase] ligase: M9799_08990.
* Biotinyl-5'-AMP <=> Holo-[carboxylase]. Biotinyl-5'-AMP + Apo-[carboxylase] <=> AMP + Holo-[carboxylase] (R05145, EC 6.3.4.15). Catalysed by BirA family transcriptional regulator, biotin operon repressor / biotin---[acetyl-CoA-carboxylase] ligase: M9799_08990.
* (S)-Allantoin <=> (R)(-)-Allantoin (R03925, EC 5.1.99.3). Catalysed by allantoin racemase: M9799_14795, M9799_14810.
* (S)-Ureidoglycolate <=> Urea. (S)-Ureidoglycolate <=> Glyoxylate + Urea (R00776, EC 4.3.2.3). Catalysed by ureidoglycolate lyase: M9799_06930.
* Urea-1-carboxylate <=> CO2. Urea-1-carboxylate + H2O <=> 2 CO2 + 2 Ammonia (R00005, EC 3.5.1.54). Catalysed by allophanate hydrolase: atzF (M9799_08425).
* Urea <=> HCO3-. Urea + 2 H2O <=> HCO3- + 2 Ammonia (R13420, EC 3.5.1.5). Catalysed by urease subunit alpha: ureC (M9799_12280); urease subunit beta: M9799_12285; urease subunit gamma: M9799_12295.
* HCO3- <=> CO2. HCO3- + H+ <=> CO2 + H2O (R10092, EC 4.2.1.1). Catalysed by carbonic anhydrase: can (M9799_06460), M9799_13090.
* S-Adenosyl-L-homocysteine <=> S-Inosyl-L-homocysteine. S-Adenosyl-L-homocysteine + H2O <=> S-Inosyl-L-homocysteine + Ammonia (R00193, EC 3.5.4.28). Catalysed by 5-methylthioadenosine/S-adenosylhomocysteine deaminase: M9799_14785.
* Tetrahydrobiopterin <=> 4a-Hydroxytetrahydrobiopterin. L-Phenylalanine + Tetrahydrobiopterin + Oxygen <=> L-Tyrosine + 4a-Hydroxytetrahydrobiopterin (R07211, EC 1.14.16.1). Catalysed by phenylalanine-4-hydroxylase: phhA.
* 4a-Hydroxytetrahydrobiopterin <=> Dihydrobiopterin. 4a-Hydroxytetrahydrobiopterin <=> Dihydrobiopterin + H2O (R04734, EC 4.2.1.96). Catalysed by 4a-hydroxytetrahydrobiopterin dehydratase: M9799_04590.
* Tetrahydrobiopterin <=> 7,8-Dihydrobiopterin. Tetrahydrobiopterin + NADP+ <=> 7,8-Dihydrobiopterin + NADPH + H+ (R11765, EC 1.5.1.3). Catalysed by dihydrofolate reductase: M9799_03120.
* L-Ornithine <=> L-Proline. L-Ornithine <=> L-Proline + Ammonia (R00671, EC 4.3.1.12). Catalysed by ornithine cyclodeaminase: M9799_18395.
* O-Acetyl-L-serine <=> S-Sulfo-L-cysteine. O-Acetyl-L-serine + Thiosulfate <=> S-Sulfo-L-cysteine + Acetate (R03132, EC 2.5.1.144). Catalysed by S-sulfo-L-cysteine synthase (O-acetyl-L-serine-dependent): cysM (M9799_12895).
* Naringenin <=> Naringenin 7-O-beta-D-glucoside. Naringenin 7-O-beta-D-glucoside + H2O <=> Naringenin + beta-D-Glucose (R13081, EC 3.2.1.21). Catalysed by beta-glucosidase: M9799_01050.
* (S)-4-Hydroxymandelonitrile <=> Dhurrin. Dhurrin + H2O <=> (S)-4-Hydroxymandelonitrile + beta-D-Glucose (R10035, EC 3.2.1.21). Catalysed by beta-glucosidase: M9799_01050.
* Reduced FMN <=> FMN. Reduced FMN + NADP+ <=> FMN + NADPH + H+ (R05706, EC 1.5.1.38). Catalysed by FMN reductase: ssuE.
* Reduced FMN <=> Dimethylbenzimidazole. Reduced FMN + Oxygen <=> Dimethylbenzimidazole + D-Erythrose 4-phosphate + H2O (R09083, EC 1.13.11.79). Catalysed by 5,6-dimethylbenzimidazole synthase: bluB (M9799_00025), bluB (M9799_01990).
* 2-Hydroxy-5-carboxymethylmuconate semialdehyde <=> 5-Carboxymethyl-2-hydroxymuconate. 2-Hydroxy-5-carboxymethylmuconate semialdehyde + NADP+ + H2O <=> 5-Carboxymethyl-2-hydroxymuconate + NADPH + H+ (R04419, EC 1.1.1.312). Catalysed by 2-hydroxy-4-carboxymuconate semialdehyde hemiacetal dehydrogenase: M9799_00845.
* Formaldehyde <=> Formate. Formaldehyde + NAD+ + H2O <=> Formate + NADH + H+ (R00604, EC 1.2.1.46). Catalysed by glutathione-independent formaldehyde dehydrogenase: M9799_02630.
* S-(Hydroxymethyl)glutathione <=> S-Formylglutathione. S-(Hydroxymethyl)glutathione + NAD+ <=> S-Formylglutathione + NADH + H+ (R06983, EC 1.1.1.284). Catalysed by S-(hydroxymethyl)glutathione dehydrogenase / alcohol dehydrogenase: M9799_18440.

Name of this pathway: Metabolic pathways - Comamonas endophytica
KEGG pathway cenp01100
